Valine, leucine and isoleucine degradation in an organism or community that the file does not name
Subsystem of GCF_964239715.1 (pascalaldo/bigg_models_data), a genome-scale metabolic model of an organism or community that the file does not name. It holds 3 reactions and 3 genes.
The model file names no subsystems; reactions are grouped by the subsystem or pathway that their identifiers have in BiGG, VMH, KEGG or MetaCyc, so a group may be only a fragment of its pathway.

reaction | equation | compartment | EC | gene rule | PMID
ECOAH9ir: 2 Methylprop 2 enoyl CoA  2 Methylbut 2 enoyl CoA | Trans-2-Methylbut-2-enoyl-CoA + H2O → (S)-3-Hydroxy-2-methylbutyryl-CoA | cytosol | 4.2.1.17 | CLOINNGCF_964239715_10260 | -
HACD9: 3 hydroxyacyl CoA dehydrogenase  2 Methylacetoacetyl CoA | (S)-3-Hydroxy-2-methylbutyryl-CoA + NAD+ ⇌ 2-Methyl-3-acetoacetyl-CoA + H+ + NADH | cytosol | 1.1.1.178, 1.1.1.35 | CLOINNGCF_964239715_05565 | -
MACCOAT: 2-Methylacetyl-CoA thiolase | 2-Methyl-3-acetoacetyl-CoA + CoA → Acetyl-CoA + Propanoyl-CoA | cytosol | 2.3.1.16, 2.3.1.9 | CLOINNGCF_964239715_10235 | -